2-Oxocarboxylic acid metabolism - Rahnella aceris Y9602
KEGG pathway rah01210
Organism: Rahnella aceris Y9602 (Prokaryotes > Bacteria > Enterobacteria > Rahnella)
The steps and any description are KEGG's general ones. This genome's genes are matched to them by orthology.
Class: Pathway map

## Valine/isoleucine biosynthesis, pyruvate => valine / 2-oxobutanoate => isoleucine (module M00019, complete in this genome)
1) Pyruvate => (S)-2-Acetolactate. (S)-2-Acetolactate + CO2 <=> 2 Pyruvate (R00226, EC 2.2.1.6). Catalysed by acetolactate synthase I/II/III large subunit: Rahaq_3743, Rahaq_3858, Rahaq_4275; acetolactate synthase I/III small subunit: Rahaq_3742; acetolactate synthase II small subunit: Rahaq_4274.
2) (S)-2-Acetolactate <=> 3-Hydroxy-3-methyl-2-oxobutanoic acid (R05071, EC 1.1.1.86). Catalysed by ketol-acid reductoisomerase: Rahaq_4269.
3) 3-Hydroxy-3-methyl-2-oxobutanoic acid => (R)-2,3-Dihydroxy-3-methylbutanoate. (R)-2,3-Dihydroxy-3-methylbutanoate + NADP+ <=> 3-Hydroxy-3-methyl-2-oxobutanoic acid + NADPH + H+ (R04440, EC 1.1.1.86). Catalysed by ketol-acid reductoisomerase: Rahaq_4269.
- Alternative to steps 2-3: (S)-2-Acetolactate => (R)-2,3-Dihydroxy-3-methylbutanoate. (R)-2,3-Dihydroxy-3-methylbutanoate + NADP+ <=> (S)-2-Acetolactate + NADPH + H+ (R04439, EC 1.1.1.86). Catalysed by ketol-acid reductoisomerase: Rahaq_4269.
4) (R)-2,3-Dihydroxy-3-methylbutanoate => 3-Methyl-2-oxobutanoic acid. (R)-2,3-Dihydroxy-3-methylbutanoate <=> 3-Methyl-2-oxobutanoic acid + H2O (R04441, EC 4.2.1.9). Catalysed by dihydroxy-acid dehydratase: Rahaq_4272.
5) 3-Methyl-2-oxobutanoic acid <=> L-Valine. L-Valine + 2-Oxoglutarate <=> 3-Methyl-2-oxobutanoic acid + L-Glutamate (R01214, EC 2.6.1.42). Catalysed by branched-chain amino acid aminotransferase: Rahaq_4273.
6) New starting compound: 2-Oxobutanoate => (S)-2-Aceto-2-hydroxybutanoate. Pyruvate + 2-Oxobutanoate <=> (S)-2-Aceto-2-hydroxybutanoate + CO2 (R08648, EC 2.2.1.6). Catalysed by acetolactate synthase I/II/III large subunit: Rahaq_3743, Rahaq_3858, Rahaq_4275; acetolactate synthase I/III small subunit: Rahaq_3742; acetolactate synthase II small subunit: Rahaq_4274.
7) (S)-2-Aceto-2-hydroxybutanoate <=> (R)-3-Hydroxy-3-methyl-2-oxopentanoate (R05069, EC 1.1.1.86). Catalysed by ketol-acid reductoisomerase: Rahaq_4269.
8) (R)-3-Hydroxy-3-methyl-2-oxopentanoate => (R)-2,3-Dihydroxy-3-methylpentanoate. (R)-2,3-Dihydroxy-3-methylpentanoate + NADP+ <=> (R)-3-Hydroxy-3-methyl-2-oxopentanoate + NADPH + H+ (R05068, EC 1.1.1.86). Catalysed by ketol-acid reductoisomerase: Rahaq_4269.
9) (R)-2,3-Dihydroxy-3-methylpentanoate => (S)-3-Methyl-2-oxopentanoic acid. (R)-2,3-Dihydroxy-3-methylpentanoate <=> (S)-3-Methyl-2-oxopentanoic acid + H2O (R05070, EC 4.2.1.9). Catalysed by dihydroxy-acid dehydratase: Rahaq_4272.
10) (S)-3-Methyl-2-oxopentanoic acid <=> L-Isoleucine. L-Isoleucine + 2-Oxoglutarate <=> (S)-3-Methyl-2-oxopentanoic acid + L-Glutamate (R02199, EC 2.6.1.42). Catalysed by branched-chain amino acid aminotransferase: Rahaq_4273.

## Citrate cycle, first carbon oxidation, oxaloacetate => 2-oxoglutarate (module M00010, complete in this genome)
1) Oxaloacetate + Acetyl-CoA => Citrate. Citrate + CoA <=> Acetyl-CoA + H2O + Oxaloacetate (R00351, EC 2.3.3.1). Catalysed by citrate synthase: Rahaq_3154.
2) Citrate => Isocitrate. Citrate <=> cis-Aconitate + H2O (R01325, EC 4.2.1.3). Catalysed by aconitate hydratase: Rahaq_2603; aconitate hydratase 2 / 2-methylisocitrate dehydratase: Rahaq_3692. Then: Isocitrate <=> cis-Aconitate + H2O (R01900, EC 4.2.1.3). Catalysed by aconitate hydratase: Rahaq_2603; aconitate hydratase 2 / 2-methylisocitrate dehydratase: Rahaq_3692. Alternatively: Citrate <=> Isocitrate (R01324, EC 4.2.1.3). Catalysed by aconitate hydratase: Rahaq_2603; aconitate hydratase 2 / 2-methylisocitrate dehydratase: Rahaq_3692.
3) Isocitrate => 2-Oxoglutarate. Isocitrate + NADP+ <=> Oxalosuccinate + NADPH + H+ (R01899, EC 1.1.1.42). Catalysed by isocitrate dehydrogenase: Rahaq_2919. Then: Oxalosuccinate <=> 2-Oxoglutarate + CO2 (R00268, EC 1.1.1.42). Catalysed by isocitrate dehydrogenase: Rahaq_2919. Alternatively: Isocitrate + NADP+ <=> 2-Oxoglutarate + CO2 + NADPH + H+ (R00267, EC 1.1.1.42). Catalysed by isocitrate dehydrogenase: Rahaq_2919.

## Ornithine biosynthesis, glutamate => ornithine (module M00028, complete in this genome)
1) L-Glutamate => N-Acetyl-L-glutamate. Acetyl-CoA + L-Glutamate <=> CoA + N-Acetyl-L-glutamate (R00259, EC 2.3.1.1). Catalysed by amino-acid N-acetyltransferase: Rahaq_0841.
2) N-Acetyl-L-glutamate => N-Acetyl-L-glutamate 5-phosphate. ATP + N-Acetyl-L-glutamate <=> ADP + N-Acetyl-L-glutamate 5-phosphate (R02649, EC 2.7.2.8). Catalysed by acetylglutamate kinase: Rahaq_4298.
3) N-Acetyl-L-glutamate 5-phosphate => N-Acetyl-L-glutamate 5-semialdehyde. N-Acetyl-L-glutamate 5-semialdehyde + Orthophosphate + NADP+ <=> N-Acetyl-L-glutamate 5-phosphate + NADPH + H+ (R03443, EC 1.2.1.38). Catalysed by N-acetyl-gamma-glutamyl-phosphate reductase: Rahaq_4299.
4) N-Acetyl-L-glutamate 5-semialdehyde => N-Acetylornithine. N-Acetylornithine + 2-Oxoglutarate <=> N-Acetyl-L-glutamate 5-semialdehyde + L-Glutamate (R02283, EC 2.6.1.11). Catalysed by acetylornithine/N-succinyldiaminopimelate aminotransferase: Rahaq_0285.
5) N-Acetylornithine => L-Ornithine. N-Acetylornithine + H2O <=> Acetate + L-Ornithine (R00669, EC 3.5.1.16). Catalysed by acetylornithine deacetylase: Rahaq_2416, Rahaq_4300.

## Leucine biosynthesis, 2-oxoisovalerate => 2-oxoisocaproate (module M00432, complete in this genome)
1) 3-Methyl-2-oxobutanoic acid + Acetyl-CoA => alpha-Isopropylmalate. alpha-Isopropylmalate + CoA <=> Acetyl-CoA + 3-Methyl-2-oxobutanoic acid + H2O (R01213, EC 2.3.3.13). Catalysed by 2-isopropylmalate synthase: Rahaq_3010, Rahaq_3746.
2) alpha-Isopropylmalate => (2R,3S)-3-Isopropylmalate. alpha-Isopropylmalate <=> 2-Isopropylmaleate + H2O (R03968, EC 4.2.1.33). Catalysed by 3-isopropylmalate/(R)-2-methylmalate dehydratase large subunit: Rahaq_1385, Rahaq_3748; 3-isopropylmalate/(R)-2-methylmalate dehydratase small subunit: Rahaq_1384, Rahaq_3749. Then: (2R,3S)-3-Isopropylmalate <=> 2-Isopropylmaleate + H2O (R04001, EC 4.2.1.33). Catalysed by 3-isopropylmalate/(R)-2-methylmalate dehydratase large subunit: Rahaq_1385, Rahaq_3748; 3-isopropylmalate/(R)-2-methylmalate dehydratase small subunit: Rahaq_1384, Rahaq_3749.
3) (2R,3S)-3-Isopropylmalate => 4-Methyl-2-oxopentanoate. (2R,3S)-3-Isopropylmalate + NAD+ <=> (2S)-2-Isopropyl-3-oxosuccinate + NADH + H+ (R04426, EC 1.1.1.85). Catalysed by 3-isopropylmalate dehydrogenase: Rahaq_3747. Then: 4-Methyl-2-oxopentanoate + CO2 <=> (2S)-2-Isopropyl-3-oxosuccinate (R01652). Non-enzymatic.

## Pyruvate oxidation, pyruvate => acetyl-CoA (module M00307, complete in this genome)
1) Pyruvate + Thiamin diphosphate => 2-(alpha-Hydroxyethyl)thiamine diphosphate. Pyruvate + Thiamin diphosphate <=> 2-(alpha-Hydroxyethyl)thiamine diphosphate + CO2 (R00014, EC 1.2.4.1, 2.2.1.6). Catalysed by pyruvate dehydrogenase E1 component: Rahaq_3705; acetolactate synthase I/II/III large subunit: Rahaq_3743, Rahaq_3858, Rahaq_4275; acetolactate synthase I/III small subunit: Rahaq_3742; acetolactate synthase II small subunit: Rahaq_4274.
2) 2-(alpha-Hydroxyethyl)thiamine diphosphate + Enzyme N6-(lipoyl)lysine <=> [Dihydrolipoyllysine-residue acetyltransferase] S-acetyldihydrolipoyllysine + Thiamin diphosphate (R03270, EC 1.2.4.1). Catalysed by pyruvate dehydrogenase E1 component: Rahaq_3705.
3) [Dihydrolipoyllysine-residue acetyltransferase] S-acetyldihydrolipoyllysine => Acetyl-CoA + Enzyme N6-(dihydrolipoyl)lysine. Acetyl-CoA + Enzyme N6-(dihydrolipoyl)lysine <=> CoA + [Dihydrolipoyllysine-residue acetyltransferase] S-acetyldihydrolipoyllysine (R02569, EC 2.3.1.12). Catalysed by pyruvate dehydrogenase E2 component (dihydrolipoyllysine-residue acetyltransferase): Rahaq_3704.
- Alternative to steps 1-3: Pyruvate => Acetyl-CoA. Pyruvate + CoA + NAD+ <=> Acetyl-CoA + CO2 + NADH + H+ (R00209, EC 1.2.1.104). Catalysed by pyruvate dehydrogenase E1 component: Rahaq_3705; dihydrolipoyl dehydrogenase: Rahaq_3703; pyruvate dehydrogenase E2 component (dihydrolipoyllysine-residue acetyltransferase): Rahaq_3704. Alternatively: 2 Reduced ferredoxin + Acetyl-CoA + CO2 + 2 H+ <=> 2 Oxidized ferredoxin + Pyruvate + CoA (R01196, EC 1.2.7.1). Catalysed by pyruvate-ferredoxin/flavodoxin oxidoreductase: Rahaq_2080. Alternatively: Pyruvate + CoA + Oxidized flavodoxin <=> Acetyl-CoA + CO2 + Reduced flavodoxin (R10866, EC 1.2.8.1). Catalysed by pyruvate-ferredoxin/flavodoxin oxidoreductase: Rahaq_2080.
4) Enzyme N6-(dihydrolipoyl)lysine => Enzyme N6-(lipoyl)lysine. Enzyme N6-(dihydrolipoyl)lysine + NAD+ <=> Enzyme N6-(lipoyl)lysine + NADH + H+ (R07618, EC 1.8.1.4). Catalysed by dihydrolipoyl dehydrogenase: Rahaq_3703.

## Ectoine biosynthesis, aspartate => ectoine (module M00033, partly present)
1) L-Aspartate => 4-Phospho-L-aspartate. ATP + L-Aspartate <=> ADP + 4-Phospho-L-aspartate (R00480, EC 2.7.2.4). Catalysed by aspartate kinase: Rahaq_4101.
2) 4-Phospho-L-aspartate => L-Aspartate 4-semialdehyde. L-Aspartate 4-semialdehyde + Orthophosphate + NADP+ <=> 4-Phospho-L-aspartate + NADPH + H+ (R02291, EC 1.2.1.11). Catalysed by aspartate-semialdehyde dehydrogenase: Rahaq_0201.
3) L-Aspartate 4-semialdehyde => L-2,4-Diaminobutanoate. L-Glutamate + L-Aspartate 4-semialdehyde <=> 2-Oxoglutarate + L-2,4-Diaminobutanoate (R06977, EC 2.6.1.76). Catalysed by diaminobutyrate-2-oxoglutarate transaminase: Rahaq_4872.
4) L-2,4-Diaminobutanoate => N(gamma)-Acetyldiaminobutyrate. Reaction R06978. No gene is listed for this step.
5) N(gamma)-Acetyldiaminobutyrate => Ectoine. Reaction R06979. No gene is listed for this step.

## Isoleucine biosynthesis, pyruvate => 2-oxobutanoate (module M00535, partly present)
1) Pyruvate => (R)-2-Methylmalate. Reaction R07399. No gene is listed for this step.
2) (R)-2-Methylmalate => 2-Methylmaleate. (R)-2-Methylmalate <=> 2-Methylmaleate + H2O (R03896, EC 4.2.1.35). Catalysed by 3-isopropylmalate/(R)-2-methylmalate dehydratase large subunit: Rahaq_1385, Rahaq_3748; 3-isopropylmalate/(R)-2-methylmalate dehydratase small subunit: Rahaq_1384, Rahaq_3749.
3) 2-Methylmaleate => D-erythro-3-Methylmalate. 2-Methylmaleate + H2O <=> D-erythro-3-Methylmalate (R03898, EC 4.2.1.35). Catalysed by 3-isopropylmalate/(R)-2-methylmalate dehydratase large subunit: Rahaq_1385, Rahaq_3748; 3-isopropylmalate/(R)-2-methylmalate dehydratase small subunit: Rahaq_1384, Rahaq_3749.
4) D-erythro-3-Methylmalate => 2-Oxobutanoate. 2-Oxobutanoate + CO2 + NADH + H+ <=> D-erythro-3-Methylmalate + NAD+ (R00994, EC 1.1.1.85). Catalysed by 3-isopropylmalate dehydrogenase: Rahaq_3747.

## Further reactions
- 2-Oxoglutarate <=> L-Glutamate. L-Alanine + 2-Oxoglutarate <=> Pyruvate + L-Glutamate (R00258, EC 2.6.1.2). Catalysed by alanine-synthesizing transaminase: Rahaq_1259.
- Links 2-Oxoglutarate + L-Phenylalanine and L-Glutamate + Phenylpyruvate. L-Phenylalanine + 2-Oxoglutarate <=> Phenylpyruvate + L-Glutamate (R00694, EC 2.6.1.1). Catalysed by aspartate aminotransferase: Rahaq_1662, Rahaq_2711; aspartate aminotransferase: Rahaq_1529.
- Links 2-Oxoglutarate + L-Tyrosine and L-Glutamate + 3-(4-Hydroxyphenyl)pyruvate. L-Tyrosine + 2-Oxoglutarate <=> 3-(4-Hydroxyphenyl)pyruvate + L-Glutamate (R00734, EC 2.6.1.1). Catalysed by aspartate aminotransferase: Rahaq_1662, Rahaq_2711; aspartate aminotransferase: Rahaq_1529.
- 2-Oxoglutarate => Succinyl-CoA. 2-Oxoglutarate + CoA + NAD+ <=> Succinyl-CoA + CO2 + NADH + H+ (R08549, EC 1.2.1.105). Catalysed by 2-oxoglutarate dehydrogenase E1 component: Rahaq_3149; dihydrolipoyl dehydrogenase: Rahaq_3703; 2-oxoglutarate dehydrogenase E2 component (dihydrolipoamide succinyltransferase): Rahaq_3148.
- 2-Oxoadipate => Glutaryl-CoA. 2-Oxoadipate + CoA + NAD+ <=> Glutaryl-CoA + CO2 + NADH + H+ (R01933, EC 1.2.1.-). Catalysed by dihydrolipoyl dehydrogenase: Rahaq_3703; 2-oxoglutarate dehydrogenase E2 component (dihydrolipoamide succinyltransferase): Rahaq_3148.
- (S)-2-Acetolactate => (R)-Acetoin. (S)-2-Acetolactate <=> (R)-Acetoin + CO2 (R02948, EC 4.1.1.5). Catalysed by acetolactate decarboxylase: Rahaq_3857.
- 3-Methyl-2-oxobutanoic acid => 2-Methylpropanoyl-CoA. 3-Methyl-2-oxobutanoic acid + CoA + NAD+ <=> 2-Methylpropanoyl-CoA + CO2 + NADH + H+ (R01210, EC 1.2.1.25). Catalysed by dihydrolipoyl dehydrogenase: Rahaq_3703.
- 2-Oxobutanoate <=> (S)-2-Aminobutanoate. (S)-2-Aminobutanoate + 2-Oxoglutarate <=> 2-Oxobutanoate + L-Glutamate (R10991, EC 2.6.1.42). Catalysed by branched-chain amino acid aminotransferase: Rahaq_4273.
- (S)-3-Methyl-2-oxopentanoic acid => (S)-2-Methylbutanoyl-CoA. (S)-3-Methyl-2-oxopentanoic acid + CoA + NAD+ <=> (S)-2-Methylbutanoyl-CoA + CO2 + NADH + H+ (R03171, EC 1.2.1.25). Catalysed by dihydrolipoyl dehydrogenase: Rahaq_3703.
- Oxaloacetate <=> L-Aspartate. L-Aspartate + 2-Oxoglutarate <=> Oxaloacetate + L-Glutamate (R00355, EC 2.6.1.1). Catalysed by aspartate aminotransferase: Rahaq_1662, Rahaq_2711; aspartate aminotransferase: Rahaq_1529.
- alpha-Isopropylmalate => (2R,3S)-3-Isopropylmalate. (2R,3S)-3-Isopropylmalate <=> alpha-Isopropylmalate (R10170, EC 4.2.1.33). Catalysed by 3-isopropylmalate/(R)-2-methylmalate dehydratase large subunit: Rahaq_1385, Rahaq_3748; 3-isopropylmalate/(R)-2-methylmalate dehydratase small subunit: Rahaq_1384, Rahaq_3749.
- (2R,3S)-3-Isopropylmalate => 4-Methyl-2-oxopentanoate. (2R,3S)-3-Isopropylmalate + NAD+ <=> 4-Methyl-2-oxopentanoate + CO2 + NADH + H+ (R10052, EC 1.1.1.85). Catalysed by 3-isopropylmalate dehydrogenase: Rahaq_3747.
- 4-Methyl-2-oxopentanoate <=> L-Leucine. L-Leucine + 2-Oxoglutarate <=> 4-Methyl-2-oxopentanoate + L-Glutamate (R01090, EC 2.6.1.42). Catalysed by branched-chain amino acid aminotransferase: Rahaq_4273.
- 4-Methyl-2-oxopentanoate => 3-Methylbutanoyl-CoA. 4-Methyl-2-oxopentanoate + CoA + NAD+ <=> 3-Methylbutanoyl-CoA + CO2 + NADH + H+ (R01651, EC 1.2.1.25). Catalysed by dihydrolipoyl dehydrogenase: Rahaq_3703.
- 2-(2'-Methylthio)ethylmalic acid <=> 3-(2'-Methylthio)ethylmalic acid (R08620, EC 4.2.1.170). Catalysed by 3-isopropylmalate/(R)-2-methylmalate dehydratase large subunit: Rahaq_1385, Rahaq_3748.
- Links 2-Oxo-5-methylthiopentanoic acid and Homomethionine. 2-Oxo-5-methylthiopentanoic acid + L-Amino acid <=> Homomethionine + 2-Oxo acid (R08622, EC 2.6.1.-). Catalysed by branched-chain amino acid aminotransferase: Rahaq_4273.
- 2-(3'-Methylthio)propylmalic acid <=> 3-(3'-Methylthio)propylmalic acid (R08624, EC 4.2.1.170). Catalysed by 3-isopropylmalate/(R)-2-methylmalate dehydratase large subunit: Rahaq_1385, Rahaq_3748.
- Links 2-Oxo-6-methylthiohexanoic acid and Dihomomethionine. 2-Oxo-6-methylthiohexanoic acid + L-Amino acid <=> Dihomomethionine + 2-Oxo acid (R08626, EC 2.6.1.-). Catalysed by branched-chain amino acid aminotransferase: Rahaq_4273.
- 2-(4'-Methylthio)butylmalic acid <=> 3-(4'-Methylthio)butylmalic acid (R08628, EC 4.2.1.170). Catalysed by 3-isopropylmalate/(R)-2-methylmalate dehydratase large subunit: Rahaq_1385, Rahaq_3748.
- 2-(5'-Methylthio)pentylmalic acid <=> 3-(5'-Methylthio)pentylmalic acid (R08634, EC 4.2.1.170). Catalysed by 3-isopropylmalate/(R)-2-methylmalate dehydratase large subunit: Rahaq_1385, Rahaq_3748.
- 2-(6'-Methylthio)hexylmalic acid <=> 3-(6'-Methylthio)hexylmalic acid (R08641, EC 4.2.1.170). Catalysed by 3-isopropylmalate/(R)-2-methylmalate dehydratase large subunit: Rahaq_1385, Rahaq_3748.
- 2-(7'-Methylthio)heptylmalic acid <=> 3-(7'-Methylthio)heptylmalic acid (R08645, EC 4.2.1.170). Catalysed by 3-isopropylmalate/(R)-2-methylmalate dehydratase large subunit: Rahaq_1385, Rahaq_3748.

## Modules complete in this genome
- Valine/isoleucine biosynthesis, pyruvate => valine / 2-oxobutanoate => isoleucine (M00019)
- Ornithine biosynthesis, glutamate => ornithine (M00028)
- Citrate cycle, first carbon oxidation, oxaloacetate => 2-oxoglutarate (M00010)
- Citrate cycle, second carbon oxidation, 2-oxoglutarate => oxaloacetate (M00011)
- Leucine biosynthesis, 2-oxoisovalerate => 2-oxoisocaproate (M00432)
- Pyruvate oxidation, pyruvate => acetyl-CoA (M00307)
